One subsystem of AGORA2 Streptococcus agalactiae GB00909, a genome-scale metabolic model of Streptococcus agalactiae GB00909, version 2.01: 7 reactions and 1 gene.

reaction | equation | compartment | EC | gene rule | PMID
Ferrochelatase, Cytosol | Fe2+ + Protoporphyrin → 2 H+ + Protoheme | cytosol | - | - | -
glutamate-1-semialdehyde aminotransferase | L-Glutamate 1-semialdehyde ⇌ 5-Amino-4-oxopentanoate | cytosol | 5.4.3.8 | - | -
Porphobilinogen Synthase | 2 5-Amino-4-oxopentanoate → 2 H2O + H+ + Porphobilinogen | cytosol | 4.2.1.24 | - | -
Hydroxymethylbilane Synthase | H2O + 4 Porphobilinogen → Hydroxymethylbilane + 4 Ammonium | cytosol | 2.5.1.61, 4.3.1.8 | - | -
Uroporphyrinogen-Iii Synthase | Hydroxymethylbilane → H2O + Uroporphyrinogen III | cytosol | 4.2.1.75 | - | -
Uroporphyrinogen Decarboxylase (Uroporphyrinogen Iii) | 4 H+ + Uroporphyrinogen III → 4 CO2 + Coproporphyrinogen III | cytosol | 4.1.1.37 | - | -
Coproporphyrinogen Oxidase (O2 Required) | Coproporphyrinogen III + 2 H+ + O2 → 2 CO2 + 2 H2O + Protoporphyrinogen IX | cytosol | 1.3.3.3 | SAG0355_RS114635 | -

Subsystem: Heme synthesis